Amino Acid Metabolism in an organism or community that the file does not name
Subsystem of lane121s003978_shovill (franciscozorrilla/soil_auxo), a genome-scale metabolic model of an organism or community that the file does not name. It holds 9 reactions and 1 gene.
The model file names no subsystems; reactions are grouped by the subsystem or pathway that their identifiers have in BiGG, VMH, KEGG or MetaCyc, so a group may be only a fragment of its pathway.

1. Aminopeptidase
   Gly asn L + H2O ⇌ L-Asparagine + Glycine  (cytosol)

2. Aminopeptidase
   Gly asp L + H2O ⇌ L-Aspartate + Glycine  (cytosol)

3. Aminopeptidase
   Ala L asp L + H2O ⇌ L-Alanine + L-Aspartate  (cytosol)

4. L-alanine dehydrogenase, EC 1.4.1.1
   L-Alanine + H2O + NAD+ → H+ + NADH + Ammonium + Pyruvate  (cytosol)
   Genes: contig00020_69

5. Aminopeptidase
   H2O + H+ + Met L ala L C8H16N2O3S ⇌ L-Alanine + L-Methionine  (cytosol)

6. Aminopeptidase
   Ala L glu L + H2O ⇌ L-Alanine + L-Glutamate  (cytosol)

7. Aminopeptidase
   Gly glu L + H2O ⇌ L-Glutamate + Glycine  (cytosol)

8. Aminopeptidase
   Gly pro L C7H12N2O3 + H2O → Glycine + H+ + L-Proline  (cytosol)

9. Phosphoserine phosphatase (L-serine)
   H2O + O-Phospho-L-serine → Phosphate + L-Serine  (cytosol)